P1_G12 (Mvgnu/glyclact): Folate Metabolism
Organism: an organism or community that the file does not name
8 reactions and 10 genes.
The model file names no subsystems; reactions are grouped by the subsystem or pathway that their identifiers have in BiGG, VMH, KEGG or MetaCyc, so a group may be only a fragment of its pathway.

- Glycolaldehyde + H2O + Nicotinamide adenine dinucleotide -> Glycolate + 2 H+ + Nicotinamide adenine dinucleotide - reduced in the cytosol. Glycolaldehyde dehydrogenase (EC 1.2.1.21), encoded by KJGGLKMO_00694.
- 5-Formyltetrahydrofolate + H+ -> H2O + 5,10-Methenyltetrahydrofolate in the cytosol. Aminomethyltransferase (EC 2.1.2.10), encoded by KJGGLKMO_02319.
- H2O + 5,10-Methenyltetrahydrofolate <-> 10-Formyltetrahydrofolate + H+ in the cytosol. Methenyltetrahydrofolate cyclohydrolase (EC 1.5.1.15, 3.5.4.9), encoded by KJGGLKMO_01948.
- 10-Formyltetrahydrofolate + H2O -> Formate + H+ + 5,6,7,8-Tetrahydrofolate in the cytosol. Formyltetrahydrofolate deformylase (EC 3.5.1.10), encoded by KJGGLKMO_00833.
- Glycine + Nicotinamide adenine dinucleotide + 5,6,7,8-Tetrahydrofolate -> CO2 + 5,10-Methylenetetrahydrofolate + Nicotinamide adenine dinucleotide - reduced + Ammonium in the cytosol. Glycine Cleavage System (EC 1.4.4.2, 1.8.1.4, 2.1.2.10), encoded by KJGGLKMO_03454 or (KJGGLKMO_02309 and KJGGLKMO_02310 and KJGGLKMO_02311 and KJGGLKMO_03454).
- 5,10-Methylenetetrahydrofolate + Nicotinamide adenine dinucleotide phosphate <-> 5,10-Methenyltetrahydrofolate + Nicotinamide adenine dinucleotide phosphate - reduced in the cytosol. Methylenetetrahydrofolate dehydrogenase (NADP) (EC 1.5.1.5), encoded by KJGGLKMO_01948.
- H2O + 5,10-Methenyltetrahydrofolate -> 5-Formyltetrahydrofolate + H+ in the cytosol. Tetrahydrofolate aminomethyltransferase (EC 2.1.2.10), encoded by KJGGLKMO_04003.
- 2 H+ + 5,10-Methylenetetrahydrofolate + Nicotinamide adenine dinucleotide - reduced -> 5-Methyltetrahydrofolate + Nicotinamide adenine dinucleotide in the cytosol. 5,10-methylenetetrahydrofolate reductase (NADH) (EC 1.5.1.20), encoded by KJGGLKMO_04487.